SRR9220405.asm1 (Gibbons-Lab/2021_microbiome_course_data): Vitamin B12 and protoheme metabolism
Organism: an organism or community that the file does not name
3 reactions and 2 genes.
The model file names no subsystems; reactions are grouped by the subsystem or pathway that their identifiers have in BiGG, VMH, KEGG or MetaCyc, so a group may be only a fragment of its pathway.

reaction | equation | compartment | EC | gene rule | PMID
GDOCBIK | Adenosyl cobinamide + GTP <=> Adenosyl cobinamide phosphate + GDP + H+ | cytosol | - | k141_172_382 | -
SAMU3 | S-Adenosyl-L-methionine + 7 H+ + Uroporphyrinogen III => S-Adenosyl-L-homocysteine + Precorrin-1 | cytosol | - | k141_78_183 | -
ALMPC | S-Adenosyl-L-methionine + Precorrin-1 => S-Adenosyl-L-homocysteine + Dihydrosirohydrochlorin + 8 H+ | cytosol | - | k141_78_183 | -